Metabolic pathways - Rossellomorea sp. DA94 (part 3 of 5)
KEGG pathway rod01100
Organism: Rossellomorea sp. DA94 (Prokaryotes > Bacteria > Bacilli > Rossellomorea)
The steps and any description are KEGG's general ones. This genome's genes are matched to them by orthology.
Only part of this genome's gene assignments is listed here.

Pimeloyl-ACP biosynthesis, BioC-BioH pathway, malonyl-ACP => pimeloyl-ACP (module M00572, partly present)
2) Malonyl-[acp] methyl ester <=> 3-Ketoglutaryl-[acp] methyl ester. Malonyl-[acp] methyl ester + Malonyl-[acyl-carrier protein] <=> 3-Ketoglutaryl-[acp] methyl ester + CO2 + Acyl-carrier protein (R10115, EC 2.3.1.179). Catalysed by 3-oxoacyl-[acyl-carrier-protein] synthase II: fabF.
3) 3-Ketoglutaryl-[acp] methyl ester <=> 3-Hydroxyglutaryl-[acp] methyl ester. 3-Ketoglutaryl-[acp] methyl ester + NADPH + H+ <=> 3-Hydroxyglutaryl-[acp] methyl ester + NADP+ (R10116, EC 1.1.1.100). Catalysed by 3-oxoacyl-[acyl-carrier protein] reductase: P8596_21380.
4) 3-Hydroxyglutaryl-[acp] methyl ester <=> Enoylglutaryl-[acp] methyl ester. 3-Hydroxyglutaryl-[acp] methyl ester <=> Enoylglutaryl-[acp] methyl ester + H2O (R10117, EC 4.2.1.59). Catalysed by 3-hydroxyacyl-[acyl-carrier-protein] dehydratase: fabZ.
5) Enoylglutaryl-[acp] methyl ester <=> Glutaryl-[acp] methyl ester. Enoylglutaryl-[acp] methyl ester + NADPH + H+ <=> Glutaryl-[acp] methyl ester + NADP+ (R10118, EC 1.3.1.10). Catalysed by enoyl-[acyl-carrier protein] reductase I: fabI.
6) Glutaryl-[acp] methyl ester <=> 3-Ketopimeloyl-[acp] methyl ester. Glutaryl-[acp] methyl ester + Malonyl-[acyl-carrier protein] <=> 3-Ketopimeloyl-[acp] methyl ester + CO2 + Acyl-carrier protein (R10119, EC 2.3.1.179). Catalysed by 3-oxoacyl-[acyl-carrier-protein] synthase II: fabF.
7) 3-Ketopimeloyl-[acp] methyl ester <=> 3-Hydroxypimeloyl-[acp] methyl ester. 3-Ketopimeloyl-[acp] methyl ester + NADPH + H+ <=> 3-Hydroxypimeloyl-[acp] methyl ester + NADP+ (R10120, EC 1.1.1.100). Catalysed by 3-oxoacyl-[acyl-carrier protein] reductase: P8596_21380.
8) 3-Hydroxypimeloyl-[acp] methyl ester <=> Enoylpimeloyl-[acp] methyl ester. 3-Hydroxypimeloyl-[acp] methyl ester <=> Enoylpimeloyl-[acp] methyl ester + H2O (R10121, EC 4.2.1.59). Catalysed by 3-hydroxyacyl-[acyl-carrier-protein] dehydratase: fabZ.
9) Enoylpimeloyl-[acp] methyl ester <=> Pimeloyl-[acyl-carrier protein] methyl ester. Enoylpimeloyl-[acp] methyl ester + NADPH + H+ <=> Pimeloyl-[acyl-carrier protein] methyl ester + NADP+ (R10122, EC 1.3.1.10). Catalysed by enoyl-[acyl-carrier protein] reductase I: fabI.
10) Pimeloyl-[acyl-carrier protein] methyl ester <=> Pimeloyl-[acyl-carrier protein]. Reaction R09725.

Heme biosynthesis, plants and bacteria, glutamate => heme (module M00121, partly present)
1) L-Glutamate <=> L-Glutamyl-tRNA(Glu). tRNA(Glu) + L-Glutamate + ATP <=> L-Glutamyl-tRNA(Glu) + Diphosphate + AMP (R05578, EC 6.1.1.24). Catalysed by nondiscriminating glutamyl-tRNA synthetase: gltX (P8596_00610).
2) L-Glutamyl-tRNA(Glu) <=> (S)-4-Amino-5-oxopentanoate. L-Glutamyl-tRNA(Glu) + NADPH + H+ <=> (S)-4-Amino-5-oxopentanoate + tRNA(Glu) + NADP+ (R04109, EC 1.2.1.70). Catalysed by glutamyl-tRNA reductase: hemA (P8596_16790).
3) (S)-4-Amino-5-oxopentanoate <=> 5-Aminolevulinate. Reaction R02272.
4) 5-Aminolevulinate <=> Porphobilinogen. 2 5-Aminolevulinate <=> Porphobilinogen + 2 H2O (R00036, EC 4.2.1.24). Catalysed by porphobilinogen synthase: hemB (P8596_16770).
5) Porphobilinogen <=> Hydroxymethylbilane. 4 Porphobilinogen + H2O <=> Hydroxymethylbilane + 4 Ammonia (R00084, EC 2.5.1.61). Catalysed by hydroxymethylbilane synthase: hemC (P8596_16780).
6) Hydroxymethylbilane <=> Uroporphyrinogen III. Reaction R03165.
7) Uroporphyrinogen III <=> Coproporphyrinogen III. Uroporphyrinogen III <=> Coproporphyrinogen III + 4 CO2 (R03197, EC 4.1.1.37). Catalysed by uroporphyrinogen decarboxylase: hemE (P8596_07915).
8) Coproporphyrinogen III <=> Protoporphyrinogen IX. Reaction R03220 or R06895.
9) Protoporphyrinogen IX <=> Protoporphyrin. Protoporphyrinogen IX + 3 Oxygen <=> Protoporphyrin + 3 Hydrogen peroxide (R03222, EC 1.3.3.4). Catalysed by protoporphyrinogen/coproporphyrinogen III oxidase: hemY (P8596_07925).
10) Protoporphyrin <=> Heme. Protoporphyrin + Fe2+ <=> Heme + 2 H+ (R00310, EC 4.98.1.1). Catalysed by protoporphyrin/coproporphyrin ferrochelatase: hemH (P8596_07920).

Leucine degradation, leucine => acetoacetate + acetyl-CoA (module M00036, partly present)
1) L-Leucine <=> 4-Methyl-2-oxopentanoate. L-Leucine + 2-Oxoglutarate <=> 4-Methyl-2-oxopentanoate + L-Glutamate (R01090, EC 2.6.1.42). Catalysed by branched-chain amino acid aminotransferase: ilvE.
2) 4-Methyl-2-oxopentanoate + Enzyme N6-(lipoyl)lysine => [Dihydrolipoyllysine-residue (2-methylpropanoyl)transferase] S-(3-methylbutanoyl)dihydrolipoyllysine. 4-Methyl-2-oxopentanoate + Thiamin diphosphate <=> 3-Methyl-1-hydroxybutyl-ThPP + CO2 (R07601, EC 1.2.4.4). Catalysed by 2-oxoisovalerate dehydrogenase E1 component subunit alpha: P8596_15115; 2-oxoisovalerate dehydrogenase E1 component subunit beta: P8596_02370. Then: 3-Methyl-1-hydroxybutyl-ThPP + Enzyme N6-(lipoyl)lysine <=> [Dihydrolipoyllysine-residue (2-methylpropanoyl)transferase] S-(3-methylbutanoyl)dihydrolipoyllysine + Thiamin diphosphate (R07602, EC 1.2.4.4). Catalysed by 2-oxoisovalerate dehydrogenase E1 component subunit alpha: P8596_15115; 2-oxoisovalerate dehydrogenase E1 component subunit beta: P8596_02370.
3) [Dihydrolipoyllysine-residue (2-methylpropanoyl)transferase] S-(3-methylbutanoyl)dihydrolipoyllysine <=> 3-Methylbutanoyl-CoA + Enzyme N6-(dihydrolipoyl)lysine. Reaction R04097.
4) Enzyme N6-(dihydrolipoyl)lysine <=> Enzyme N6-(lipoyl)lysine. Reaction R07618 (lpdA), as in step 3 of module M00011.
5) From the product of step 3: 3-Methylbutanoyl-CoA <=> 3-Methylcrotonyl-CoA. 3-Methylbutanoyl-CoA + FAD <=> 3-Methylcrotonyl-CoA + FADH2 (R04095, EC 1.3.8.7). Catalysed by acyl-CoA dehydrogenase: P8596_12685.
6) 3-Methylcrotonyl-CoA <=> 3-Methylglutaconyl-CoA. Reaction R04138.
7) 3-Methylglutaconyl-CoA <=> (S)-3-Hydroxy-3-methylglutaryl-CoA. Reaction R02085.
8) (S)-3-Hydroxy-3-methylglutaryl-CoA <=> Acetoacetate. (S)-3-Hydroxy-3-methylglutaryl-CoA <=> Acetyl-CoA + Acetoacetate (R01360, EC 4.1.3.4). Catalysed by hydroxymethylglutaryl-CoA lyase: P8596_14895.

Methionine biosynthesis, aspartate => homoserine => methionine (module M00017, partly present)
1) L-Aspartate <=> 4-Phospho-L-aspartate. Reaction R00480 (P8596_16925), as in step 1 of module M00525.
2) 4-Phospho-L-aspartate <=> L-Aspartate 4-semialdehyde. Reaction R02291 (asd), as in step 2 of module M00525.
3) L-Aspartate 4-semialdehyde <=> L-Homoserine. Reaction R01773 or R01775.
4) L-Homoserine <=> O-Succinyl-L-homoserine. Reaction R01777.
5) O-Succinyl-L-homoserine <=> L-Cystathionine. Reaction R03260.
6) From the product of step 3: L-Homoserine <=> O-Phospho-L-homoserine. ATP + L-Homoserine <=> ADP + O-Phospho-L-homoserine (R01771, EC 2.7.1.39). Catalysed by homoserine kinase: thrB (P8596_02470).
7) O-Phospho-L-homoserine <=> L-Cystathionine. Reaction R13363.
8) L-Cystathionine <=> L-Homocysteine. L-Cystathionine + H2O <=> L-Homocysteine + Ammonia + Pyruvate (R01286, EC 4.4.1.13). Catalysed by cysteine-S-conjugate beta-lyase: metC (P8596_11200).
9) L-Homocysteine <=> L-Methionine. 5-Methyltetrahydrofolate + L-Homocysteine <=> Tetrahydrofolate + L-Methionine (R00946, EC 2.1.1.13). Catalysed by 5-methyltetrahydrofolate--homocysteine methyltransferase: metH (P8596_11210). Alternatively: 5-Methyltetrahydropteroyltri-L-glutamate + L-Homocysteine <=> Tetrahydropteroyltri-L-glutamate + L-Methionine (R04405, EC 2.1.1.14). Catalysed by 5-methyltetrahydropteroyltriglutamate--homocysteine methyltransferase: metE (P8596_19310).

Heme biosynthesis, bacteria, glutamyl-tRNA => coproporphyrin III => heme (module M00926, partly present)
1) L-Glutamyl-tRNA(Glu) <=> (S)-4-Amino-5-oxopentanoate. Reaction R04109 (hemA), as in step 2 of module M00121.
2) (S)-4-Amino-5-oxopentanoate <=> 5-Aminolevulinate. Reaction R02272.
3) 5-Aminolevulinate <=> Porphobilinogen. Reaction R00036 (hemB), as in step 4 of module M00121.
4) Porphobilinogen <=> Hydroxymethylbilane. Reaction R00084 (hemC), as in step 5 of module M00121.
5) Hydroxymethylbilane <=> Uroporphyrinogen III. Reaction R03165.
6) Uroporphyrinogen III <=> Coproporphyrinogen III. Reaction R03197 (hemE), as in step 7 of module M00121.
7) Coproporphyrinogen III <=> Coproporphyrin III. Coproporphyrinogen III + 3 Oxygen <=> Coproporphyrin III + 3 Hydrogen peroxide (R04178, EC 1.3.3.15). Catalysed by protoporphyrinogen/coproporphyrinogen III oxidase: hemY.
8) Coproporphyrin III <=> Fe-coproporphyrin III. Fe-coproporphyrin III + 2 H+ <=> Coproporphyrin III + Fe2+ (R11329, EC 4.99.1.9). Catalysed by protoporphyrin/coproporphyrin ferrochelatase: hemH.
9) Fe-coproporphyrin III <=> Heme. Reaction R11522.

Thiamine biosynthesis, prokaryotes, AIR (+ DXP/glycine) => TMP/TPP (module M00895, partly present)
1) Sulfur-carrier protein <=> Adenylyl-[sulfur-carrier protein]. Reaction R07459.
2) Adenylyl-[sulfur-carrier protein] <=> Thiocarboxy-[sulfur-carrier protein]. [Enzyme]-S-sulfanylcysteine + Adenylyl-[sulfur-carrier protein] + Reduced acceptor <=> AMP + Thiocarboxy-[sulfur-carrier protein] + [Enzyme]-cysteine + Acceptor (R07461, EC 2.8.1.4). Catalysed by tRNA uracil 4-sulfurtransferase: thiI (P8596_18835).
3) New starting compound: Glycine <=> Iminoglycine. Glycine + Oxygen <=> Iminoglycine + Hydrogen peroxide (R07463, EC 1.4.3.19). Catalysed by glycine oxidase: thiO (P8596_12725).
4) 1-Deoxy-D-xylulose 5-phosphate + Iminoglycine + Thiocarboxy-[sulfur-carrier protein] <=> 2-[(2R,5Z)-2-Carboxy-4-methylthiazol-5(2H)-ylidene]ethyl phosphate. Reaction R10247.
5) 2-[(2R,5Z)-2-Carboxy-4-methylthiazol-5(2H)-ylidene]ethyl phosphate <=> 2-(2-Carboxy-4-methylthiazol-5-yl)ethyl phosphate (R09977, EC 5.3.99.10). Catalysed by thiazole tautomerase (transcriptional regulator TenI): P8596_12730.
6) New starting compound: Aminoimidazole ribotide <=> 4-Amino-2-methyl-5-(phosphooxymethyl)pyrimidine. Aminoimidazole ribotide + S-Adenosyl-L-methionine <=> 4-Amino-2-methyl-5-(phosphooxymethyl)pyrimidine + 5'-Deoxyadenosine + L-Methionine + Formate + CO (R03472, EC 4.1.99.17). Catalysed by phosphomethylpyrimidine synthase: thiC (P8596_19320).
7) 4-Amino-2-methyl-5-(phosphooxymethyl)pyrimidine <=> 4-Amino-5-hydroxymethyl-2-methylpyrimidine diphosphate. ATP + 4-Amino-2-methyl-5-(phosphooxymethyl)pyrimidine <=> ADP + 4-Amino-5-hydroxymethyl-2-methylpyrimidine diphosphate (R04509, EC 2.7.4.7). Catalysed by hydroxymethylpyrimidine/phosphomethylpyrimidine kinase: thiD (P8596_12705).
8) 4-Amino-5-hydroxymethyl-2-methylpyrimidine diphosphate + 2-(2-Carboxy-4-methylthiazol-5-yl)ethyl phosphate <=> Thiamin monophosphate. 4-Amino-5-hydroxymethyl-2-methylpyrimidine diphosphate + 2-(2-Carboxy-4-methylthiazol-5-yl)ethyl phosphate <=> Thiamin monophosphate + Diphosphate + CO2 (R10712, EC 2.5.1.3). Catalysed by thiamine-phosphate pyrophosphorylase: thiE (P8596_12700).
9) Thiamin monophosphate <=> Thiamin diphosphate. Reaction R00617.

Methylcitrate cycle (module M00982, partly present)
1) Oxaloacetate + Propanoyl-CoA <=> 2-Methylcitrate. 2-Methylcitrate + CoA <=> Propanoyl-CoA + Oxaloacetate + H2O (R00931, EC 2.3.3.5). Catalysed by 2-methylcitrate synthase: citZ.
2) 2-Methylcitrate <=> 2-Methyl-trans-aconitate. Reaction R11263.
3) 2-Methyl-trans-aconitate <=> (Z)-But-2-ene-1,2,3-tricarboxylate. Reaction R11264.
4) (Z)-But-2-ene-1,2,3-tricarboxylate <=> (2S,3R)-3-Hydroxybutane-1,2,3-tricarboxylate. (2S,3R)-3-Hydroxybutane-1,2,3-tricarboxylate <=> (Z)-But-2-ene-1,2,3-tricarboxylate + H2O (R04425, EC 4.2.1.99). Catalysed by aconitate hydratase A / 2-methylisocitrate dehydratase: acnA.
5) (2S,3R)-3-Hydroxybutane-1,2,3-tricarboxylate <=> Succinate. (2S,3R)-3-Hydroxybutane-1,2,3-tricarboxylate <=> Pyruvate + Succinate (R00409, EC 4.1.3.30). Catalysed by isocitrate/methylisocitrate lyase: aceA.
6) Succinate <=> Fumarate. Reaction R02164 (sdhA, sdhB), as in step 5 of module M00011.
7) Fumarate <=> (S)-Malate. Reaction R01082 (fumC), as in step 6 of module M00011.
8) (S)-Malate <=> Oxaloacetate. Reaction R00342 (mdh), as in step 7 of module M00011.

Deoxyribonucleotide biosynthesis, ADP/GDP/CDP/UDP => dATP/dGTP/dCTP/dUTP (module M00053, partly present)
1) ADP <=> dADP. Reaction R02017.
2) dADP <=> dATP. ATP + dADP <=> ADP + dATP (R01137, EC 2.7.4.6). Catalysed by nucleoside-diphosphate kinase: ndk.
3) New starting compound: GDP <=> dGDP. Reaction R02019.
4) dGDP <=> dGTP. ATP + dGDP <=> ADP + dGTP (R01857, EC 2.7.4.6). Catalysed by nucleoside-diphosphate kinase: ndk.
5) New starting compound: CDP <=> dCDP. Reaction R02024.
6) dCDP <=> dCTP. ATP + dCDP <=> ADP + dCTP (R02326, EC 2.7.4.6). Catalysed by nucleoside-diphosphate kinase: ndk.
7) New starting compound: UDP <=> dUDP. Reaction R02018.
8) dUDP <=> dUTP. ATP + dUDP <=> ADP + dUTP (R02331, EC 2.7.4.6). Catalysed by nucleoside-diphosphate kinase: ndk.

NAD biosynthesis, aspartate => quinolinate => NAD (module M00115, partly present)
1) L-Aspartate <=> Iminoaspartate. L-Aspartate + Oxygen <=> Iminoaspartate + Hydrogen peroxide (R00481, EC 1.4.3.16). Catalysed by L-aspartate oxidase: nadB (P8596_16550).
2) Iminoaspartate <=> Quinolinate. Quinolinate + 2 H2O + Orthophosphate <=> Iminoaspartate + Glycerone phosphate (R04292, EC 2.5.1.72). Catalysed by quinolinate synthase: nadA (P8596_16540).
3) Quinolinate <=> Nicotinate D-ribonucleotide. Nicotinate D-ribonucleotide + Diphosphate + CO2 <=> Quinolinate + 5-Phospho-alpha-D-ribose 1-diphosphate (R03348, EC 2.4.2.19). Catalysed by nicotinate-nucleotide pyrophosphorylase (carboxylating): nadC (P8596_16545).
4) Nicotinate D-ribonucleotide <=> Deamino-NAD+. Reaction R03005.
5) Deamino-NAD+ <=> NAD+. ATP + Deamino-NAD+ + Ammonia <=> AMP + Diphosphate + NAD+ (R00189, EC 6.3.1.5). Catalysed by NAD+ synthase: nadE (P8596_01700).

Glycine cleavage system (module M00621, partly present)
1) Glycine + Lipoylprotein <=> [Protein]-S8-aminomethyldihydrolipoyllysine + CO2 (R03425, EC 1.4.4.2). Catalysed by glycine cleavage system P protein (glycine dehydrogenase) subunit 1: gcvPA (P8596_15330).
2) [Protein]-S8-aminomethyldihydrolipoyllysine + Tetrahydrofolate <=> Dihydrolipoylprotein + 5,10-Methylenetetrahydrofolate + Ammonia (R04125, EC 2.1.2.10). Catalysed by glycine cleavage system T protein (aminomethyltransferase): gcvT (P8596_15335).
3) Dihydrolipoylprotein <=> Lipoylprotein. Dihydrolipoylprotein + NAD+ <=> Lipoylprotein + NADH + H+ (R03815, EC 1.8.1.4). Catalysed by dihydrolipoyl dehydrogenase: lpdA.
4) From the substrate of step 2: Glycine + Tetrahydrofolate <=> Ammonia + 5,10-Methylenetetrahydrofolate. Glycine + Tetrahydrofolate + NAD+ <=> 5,10-Methylenetetrahydrofolate + Ammonia + CO2 + NADH + H+ (R01221, EC 1.4.1.27). Catalysed by glycine cleavage system P protein (glycine dehydrogenase) subunit 1: gcvPA; dihydrolipoyl dehydrogenase: lpdA; glycine cleavage system T protein (aminomethyltransferase): gcvT; glycine cleavage system H protein: gcvH (P8596_20305).

Adenine ribonucleotide degradation, AMP => Urate (module M00958, partly present)
1) AMP <=> IMP. Reaction R00181.
2) IMP <=> Inosine. IMP + H2O <=> Inosine + Orthophosphate (R01126, EC 3.1.3.5). Catalysed by 2',3'-cyclic-nucleotide 2'-phosphodiesterase / 3'-nucleotidase / 5'-nucleotidase: P8596_21400; 5'-nucleotidase / UDP-sugar diphosphatase: P8596_16900.
3) From the substrate of step 1: AMP <=> Adenosine. AMP + H2O <=> Adenosine + Orthophosphate (R00183, EC 3.1.3.5). Catalysed by 2',3'-cyclic-nucleotide 2'-phosphodiesterase / 3'-nucleotidase / 5'-nucleotidase: P8596_21400; 5'-nucleotidase / UDP-sugar diphosphatase: P8596_16900.
4) Adenosine <=> Inosine. Adenosine + H2O <=> Inosine + Ammonia (R01560, EC 3.5.4.4). Catalysed by adenosine deaminase: add (P8596_04790); purine-nucleoside/S-methyl-5'-thioadenosine phosphorylase / adenosine deaminase: pgeF.
5) Inosine <=> Hypoxanthine. Inosine + Orthophosphate <=> Hypoxanthine + alpha-D-Ribose 1-phosphate (R01863, EC 2.4.2.1). Catalysed by purine-nucleoside phosphorylase: deoD (P8596_13840); purine-nucleoside/S-methyl-5'-thioadenosine phosphorylase / adenosine deaminase: pgeF.
6) Hypoxanthine <=> Xanthine. Reaction R01768 or R01769.
7) Xanthine <=> Urate. Reaction R02103 or R02107.

Phenylalanine biosynthesis, chorismate => phenylpyruvate => phenylalanine (module M00024, partly present)
1) Chorismate <=> Prephenate (R01715, EC 5.4.99.5). Catalysed by chorismate mutase: aroH (P8596_14445).
2) Prephenate <=> Phenylpyruvate. Prephenate <=> Phenylpyruvate + H2O + CO2 (R01373, EC 4.2.1.51). Catalysed by prephenate dehydratase: pheA (P8596_16565).
3) Phenylpyruvate <=> L-Phenylalanine. L-Phenylalanine + 2-Oxoglutarate <=> Phenylpyruvate + L-Glutamate (R00694, EC 2.6.1.1, 2.6.1.9). Catalysed by aspartate aminotransferase: P8596_14300; histidinol-phosphate aminotransferase: hisC.

Urea cycle (module M00029, partly present)
1) Ammonia <=> Carbamoyl phosphate. Reaction R00149.
2) Carbamoyl phosphate + L-Ornithine <=> L-Citrulline. Carbamoyl phosphate + L-Ornithine <=> Orthophosphate + L-Citrulline (R01398, EC 2.1.3.3). Catalysed by ornithine carbamoyltransferase: argF (P8596_01915).
3) L-Citrulline + L-Aspartate <=> N-(L-Arginino)succinate. Reaction R01954.
4) N-(L-Arginino)succinate <=> L-Arginine + Fumarate. N-(L-Arginino)succinate <=> Fumarate + L-Arginine (R01086, EC 4.3.2.1). Catalysed by argininosuccinate lyase: argH (P8596_18755).
5) L-Arginine <=> L-Ornithine + Urea. L-Arginine + H2O <=> L-Ornithine + Urea (R00551, EC 3.5.3.1). Catalysed by arginase: rocF (P8596_01000).

De novo pyrimidine biosynthesis, glutamine (+ PRPP) => UMP (module M00051, partly present)
1) L-Glutamine <=> Carbamoyl phosphate. Reaction R00575.
2) Carbamoyl phosphate <=> N-Carbamoyl-L-aspartate. Reaction R01397.
3) N-Carbamoyl-L-aspartate <=> (S)-Dihydroorotate. Reaction R01993.
4) (S)-Dihydroorotate <=> Orotate. (S)-Dihydroorotate + NAD+ <=> Orotate + H+ + NADH (R01869, EC 1.3.1.14). Catalysed by dihydroorotate dehydrogenase (NAD+) catalytic subunit: P8596_09740.
5) Orotate + 5-Phospho-alpha-D-ribose 1-diphosphate <=> Orotidine 5'-phosphate. Orotidine 5'-phosphate + Diphosphate <=> Orotate + 5-Phospho-alpha-D-ribose 1-diphosphate (R01870, EC 2.4.2.10). Catalysed by orotate phosphoribosyltransferase: pyrE (P8596_09750).
6) Orotidine 5'-phosphate <=> UMP. Orotidine 5'-phosphate <=> UMP + CO2 (R00965, EC 4.1.1.23). Catalysed by orotidine-5'-phosphate decarboxylase: pyrF (P8596_09745).

Pyrimidine ribonucleotide biosynthesis, UMP => UDP/UTP,CDP/CTP (module M00052, partly present)
1) UMP <=> UDP. ATP + UMP <=> ADP + UDP (R00158, EC 2.7.4.22). Catalysed by uridylate kinase: pyrH (P8596_10195).
2) UDP <=> UTP. ATP + UDP <=> ADP + UTP (R00156, EC 2.7.4.6). Catalysed by nucleoside-diphosphate kinase: ndk.
3) UTP <=> CTP. Reaction R00571 or R00573.
4) CTP <=> CDP. ATP + CDP <=> ADP + CTP (R00570, EC 2.7.4.6). Catalysed by nucleoside-diphosphate kinase: ndk.

Isoleucine biosynthesis, pyruvate => 2-oxobutanoate (module M00535, partly present)
1) Pyruvate <=> (R)-2-Methylmalate. Reaction R07399.
2) (R)-2-Methylmalate <=> 2-Methylmaleate. (R)-2-Methylmalate <=> 2-Methylmaleate + H2O (R03896, EC 4.2.1.35). Catalysed by 3-isopropylmalate/(R)-2-methylmalate dehydratase large subunit: leuC; 3-isopropylmalate/(R)-2-methylmalate dehydratase small subunit: leuD.
3) 2-Methylmaleate <=> D-erythro-3-Methylmalate. 2-Methylmaleate + H2O <=> D-erythro-3-Methylmalate (R03898, EC 4.2.1.35). Catalysed by 3-isopropylmalate/(R)-2-methylmalate dehydratase large subunit: leuC; 3-isopropylmalate/(R)-2-methylmalate dehydratase small subunit: leuD.
4) D-erythro-3-Methylmalate <=> 2-Oxobutanoate. 2-Oxobutanoate + CO2 + NADH + H+ <=> D-erythro-3-Methylmalate + NAD+ (R00994, EC 1.1.1.85). Catalysed by 3-isopropylmalate dehydrogenase: leuB.

Thiamine salvage pathway, HMP/HET => TMP (module M00899, partly present)
1) 5-(2-Hydroxyethyl)-4-methylthiazole <=> 4-Methyl-5-(2-phosphooxyethyl)thiazole. Reaction R04448.
2) New starting compound: 4-Amino-5-hydroxymethyl-2-methylpyrimidine <=> 4-Amino-2-methyl-5-(phosphooxymethyl)pyrimidine. ATP + 4-Amino-5-hydroxymethyl-2-methylpyrimidine <=> ADP + 4-Amino-2-methyl-5-(phosphooxymethyl)pyrimidine (R03471, EC 2.7.1.49). Catalysed by hydroxymethylpyrimidine/phosphomethylpyrimidine kinase: thiD.
3) 4-Amino-2-methyl-5-(phosphooxymethyl)pyrimidine <=> 4-Amino-5-hydroxymethyl-2-methylpyrimidine diphosphate. Reaction R04509 (thiD), as in step 7 of module M00895.
4) 4-Amino-5-hydroxymethyl-2-methylpyrimidine diphosphate + 4-Methyl-5-(2-phosphooxyethyl)thiazole <=> Thiamin monophosphate. 4-Amino-5-hydroxymethyl-2-methylpyrimidine diphosphate + 4-Methyl-5-(2-phosphooxyethyl)thiazole <=> Diphosphate + Thiamin monophosphate (R03223, EC 2.5.1.3). Catalysed by thiamine-phosphate pyrophosphorylase: thiE.

Lipoic acid biosynthesis, plants and bacteria, octanoyl-ACP => dihydrolipoyl-E2/H (module M00881, partly present)
1) Octanoyl-[acp] <=> [Lipoyl-carrier protein E2]-N6-octanoyl-L-lysine. Reaction R12427.
2) [Lipoyl-carrier protein E2]-N6-octanoyl-L-lysine <=> Enzyme N6-(dihydrolipoyl)lysine. [Lipoyl-carrier protein E2]-N6-octanoyl-L-lysine + [Fe-S] cluster scaffold protein carrying a [4Fe-4S]2+ cluster + 2 S-Adenosyl-L-methionine + 2 Reduced [2Fe-2S] ferredoxin + 8 H+ <=> Enzyme N6-(dihydrolipoyl)lysine + [Fe-S] cluster scaffold protein + 2 Hydrogen sulfide + 4 Fe2+ + 2 L-Methionine + 2 5'-Deoxyadenosine + 2 Oxidized [2Fe-2S] ferredoxin (R12423, EC 2.8.1.8). Catalysed by lipoyl synthase: lipA (P8596_20075).
3) From the substrate of step 1: Octanoyl-[acp] <=> [Glycine cleavage system H]-N6-octanoyl-L-lysine. Reaction R12428.
4) [Glycine cleavage system H]-N6-octanoyl-L-lysine <=> Dihydrolipoylprotein. [Glycine cleavage system H]-N6-octanoyl-L-lysine + [Fe-S] cluster scaffold protein carrying a [4Fe-4S]2+ cluster + 2 S-Adenosyl-L-methionine + 2 Reduced [2Fe-2S] ferredoxin + 8 H+ <=> Dihydrolipoylprotein + [Fe-S] cluster scaffold protein + 2 Hydrogen sulfide + 4 Fe2+ + 2 L-Methionine + 2 5'-Deoxyadenosine + 2 Oxidized [2Fe-2S] ferredoxin (R12424, EC 2.8.1.8). Catalysed by lipoyl synthase: lipA.

Guanine ribonucleotide degradation, GMP => Urate (module M00959, partly present)
1) GMP <=> Guanosine. GMP + H2O <=> Guanosine + Orthophosphate (R01227, EC 3.1.3.5). Catalysed by 2',3'-cyclic-nucleotide 2'-phosphodiesterase / 3'-nucleotidase / 5'-nucleotidase: P8596_21400; 5'-nucleotidase / UDP-sugar diphosphatase: P8596_16900.
2) Guanosine <=> Guanine. Guanosine + Orthophosphate <=> Guanine + alpha-D-Ribose 1-phosphate (R02147, EC 2.4.2.1). Catalysed by purine-nucleoside phosphorylase: deoD; purine-nucleoside/S-methyl-5'-thioadenosine phosphorylase / adenosine deaminase: pgeF.
3) Guanine <=> Xanthine. Reaction R01676.
4) Xanthine <=> Urate. Reaction R02103 or R02107.

Further reactions
  Palmitoyl-CoA <=> trans-Hexadec-2-enoyl-CoA. Palmitoyl-CoA + FAD <=> trans-Hexadec-2-enoyl-CoA + FADH2 (R01279, EC 1.3.8.7). Catalysed by acyl-CoA dehydrogenase: P8596_12685.
  trans-Hexadec-2-enoyl-CoA <=> (S)-3-Hydroxyhexadecanoyl-CoA. (S)-3-Hydroxyhexadecanoyl-CoA <=> trans-Hexadec-2-enoyl-CoA + H2O (R04738, EC 4.2.1.17). Catalysed by enoyl-CoA hydratase: P8596_16990.
  Tetradecanoyl-CoA <=> trans-Tetradec-2-enoyl-CoA. Tetradecanoyl-CoA + FAD <=> trans-Tetradec-2-enoyl-CoA + FADH2 (R03990, EC 1.3.8.7). Catalysed by acyl-CoA dehydrogenase: P8596_12685.
  trans-Tetradec-2-enoyl-CoA <=> (S)-3-Hydroxytetradecanoyl-CoA. (S)-3-Hydroxytetradecanoyl-CoA <=> trans-Tetradec-2-enoyl-CoA + H2O (R04740, EC 4.2.1.17). Catalysed by enoyl-CoA hydratase: P8596_16990.
  Lauroyl-CoA <=> 2-trans-Dodecenoyl-CoA. Lauroyl-CoA + FAD <=> 2-trans-Dodecenoyl-CoA + FADH2 (R03857, EC 1.3.8.7). Catalysed by acyl-CoA dehydrogenase: P8596_12685.
  2-trans-Dodecenoyl-CoA <=> (S)-3-Hydroxydodecanoyl-CoA. (S)-3-Hydroxydodecanoyl-CoA <=> 2-trans-Dodecenoyl-CoA + H2O (R04170, EC 4.2.1.17). Catalysed by enoyl-CoA hydratase: P8596_16990.
  Decanoyl-CoA <=> trans-Dec-2-enoyl-CoA. Decanoyl-CoA + FAD <=> trans-Dec-2-enoyl-CoA + FADH2 (R04754, EC 1.3.8.7). Catalysed by acyl-CoA dehydrogenase: P8596_12685.
  trans-Dec-2-enoyl-CoA <=> (S)-Hydroxydecanoyl-CoA. (S)-Hydroxydecanoyl-CoA <=> trans-Dec-2-enoyl-CoA + H2O (R04744, EC 4.2.1.17). Catalysed by enoyl-CoA hydratase: P8596_16990.
  Octanoyl-CoA <=> trans-Oct-2-enoyl-CoA. Octanoyl-CoA + FAD <=> trans-Oct-2-enoyl-CoA + FADH2 (R03777, EC 1.3.8.7). Catalysed by acyl-CoA dehydrogenase: P8596_12685.
  trans-Oct-2-enoyl-CoA <=> (S)-3-Hydroxyoctanoyl-CoA. (S)-3-Hydroxyoctanoyl-CoA <=> trans-Oct-2-enoyl-CoA + H2O (R04746, EC 4.2.1.17). Catalysed by enoyl-CoA hydratase: P8596_16990.
  Hexanoyl-CoA <=> trans-Hex-2-enoyl-CoA. Hexanoyl-CoA + FAD <=> trans-Hex-2-enoyl-CoA + FADH2 (R04751, EC 1.3.8.7). Catalysed by acyl-CoA dehydrogenase: P8596_12685.
  Butanoyl-CoA <=> Crotonoyl-CoA. Butanoyl-CoA + FAD <=> FADH2 + Crotonoyl-CoA (R01175, EC 1.3.8.7). Catalysed by acyl-CoA dehydrogenase: P8596_12685.
  Crotonoyl-CoA <=> (S)-3-Hydroxybutanoyl-CoA. (S)-3-Hydroxybutanoyl-CoA <=> Crotonoyl-CoA + H2O (R03026, EC 4.2.1.17). Catalysed by enoyl-CoA hydratase: P8596_16990.
  Acetyl-CoA <=> Malonyl-CoA. ATP + Acetyl-CoA + HCO3- <=> ADP + Orthophosphate + Malonyl-CoA (R00742, EC 6.4.1.2). Catalysed by acetyl-CoA carboxylase, biotin carboxylase subunit: P8596_09525; acetyl-CoA carboxylase carboxyl transferase subunit alpha: accA (P8596_17225); acetyl-CoA carboxylase carboxyl transferase subunit beta: accD (P8596_17230).
  (S)-Methylmalonyl-CoA <=> (R)-Methylmalonyl-CoA. (R)-Methylmalonyl-CoA <=> (S)-Methylmalonyl-CoA (R02765, EC 5.1.99.1). Catalysed by methylmalonyl-CoA/ethylmalonyl-CoA epimerase: mce (P8596_15045).
  Malonyl-CoA + Acyl-carrier protein <=> Malonyl-[acyl-carrier protein]. Malonyl-CoA + Acyl-carrier protein <=> CoA + Malonyl-[acyl-carrier protein] (R01626, EC 2.3.1.39). Catalysed by [acyl-carrier-protein] S-malonyltransferase: fabD (P8596_09880).
  (2S)-Ethylmalonyl-CoA <=> (2R)-Ethylmalonyl-CoA (R09979, EC 5.1.99.1). Catalysed by methylmalonyl-CoA/ethylmalonyl-CoA epimerase: mce.
  7,8-Dihydroneopterin <=> 6-(Hydroxymethyl)-7,8-dihydropterin. 7,8-Dihydroneopterin <=> Glycolaldehyde + 6-(Hydroxymethyl)-7,8-dihydropterin (R03504, EC 4.1.2.25). Catalysed by 7,8-dihydroneopterin aldolase/epimerase/oxygenase: folB (P8596_00470).
  6-(Hydroxymethyl)-7,8-dihydropterin <=> 6-Hydroxymethyl-7,8-dihydropterin diphosphate. ATP + 6-(Hydroxymethyl)-7,8-dihydropterin <=> AMP + 6-Hydroxymethyl-7,8-dihydropterin diphosphate (R03503, EC 2.7.6.3). Catalysed by 2-amino-4-hydroxy-6-hydroxymethyldihydropteridine diphosphokinase: folK (P8596_00475).
  6-(Hydroxymethyl)-7,8-dihydropterin <=> Dihydropteroate. 6-(Hydroxymethyl)-7,8-dihydropterin + 4-Aminobenzoate <=> Dihydropteroate + H2O (R03066, EC 2.5.1.15). Catalysed by dihydropteroate synthase: folP (P8596_00465).
  6-Hydroxymethyl-7,8-dihydropterin diphosphate <=> Dihydropteroate. 6-Hydroxymethyl-7,8-dihydropterin diphosphate + 4-Aminobenzoate <=> Diphosphate + Dihydropteroate (R03067, EC 2.5.1.15). Catalysed by dihydropteroate synthase: folP.
  Uroporphyrinogen III <=> Precorrin 2. 2 S-Adenosyl-L-methionine + Uroporphyrinogen III <=> 2 S-Adenosyl-L-homocysteine + Precorrin 2 (R03194, EC 2.1.1.107). Catalysed by uroporphyrin-III C-methyltransferase: cobA (P8596_12590).
  15-cis-Phytoene <=> all-trans-Phytofluene. 15-cis-Phytoene + Acceptor <=> all-trans-Phytofluene + Reduced acceptor (R09692, EC 1.3.99.28, 1.3.99.29, 1.3.99.31). Catalysed by phytoene desaturase: crtI (P8596_04675), crtI (P8596_08215), crtI (P8596_08220), crtI (P8596_13740).
  all-trans-Phytofluene <=> all-trans-zeta-Carotene. all-trans-Phytofluene + Acceptor <=> all-trans-zeta-Carotene + Reduced acceptor (R04787, EC 1.3.99.28, 1.3.99.29, 1.3.99.31). Catalysed by phytoene desaturase: crtI.
  all-trans-zeta-Carotene <=> all-trans-Neurosporene. all-trans-zeta-Carotene + Reduced acceptor + Oxygen <=> all-trans-Neurosporene + 2 H2O + Acceptor (R04798, EC 1.3.99.26, 1.3.99.28, 1.3.99.31). Catalysed by phytoene desaturase: crtI.
  all-trans-Neurosporene <=> Lycopene. all-trans-Neurosporene + Reduced acceptor + Oxygen <=> Lycopene + Acceptor + 2 H2O (R04800, EC 1.3.99.26, 1.3.99.31). Catalysed by phytoene desaturase: crtI.
  Glycine <=> L-Serine. 5,10-Methylenetetrahydrofolate + Glycine + H2O <=> Tetrahydrofolate + L-Serine (R00945, EC 2.1.2.1). Catalysed by glycine hydroxymethyltransferase: glyA (P8596_22880).
  Glycolate + Oxygen <=> Glyoxylate + Hydrogen peroxide (R00475, EC 1.1.3.15). Catalysed by glycolate dehydrogenase FAD-linked subunit: glcD (P8596_06430).
  Uridine <=> alpha-D-Ribose 1-phosphate. Uridine + Orthophosphate <=> Uracil + alpha-D-Ribose 1-phosphate (R01876, EC 2.4.2.2). Catalysed by pyrimidine-nucleoside phosphorylase: P8596_14815.
